Mada85 (Talon-Jost/SynCom): cobalamin salvage (eukaryotic)
Organism: an organism or community that the file does not name
4 reactions and 1 gene.

reaction | equation | compartment | EC | gene rule | PMID
rxn03535_c0: ATP:cob(I)yrinic acid-a,c-diamide Cobeta-adenosyltransferase | ATP + Cob(I)yrinate diamide <-> Triphosphate + Adenosyl cobyrinate diamide | cytosol | 2.5.1.17 | gnl_DSMZ_unitig_0_quiver_consensus_857315_856725 | -
rxn05029_c0: ATP:cobinamide Cobeta-adenosyltransferase | ATP + Cobinamide <-> Triphosphate + Adenosyl cobinamide | cytosol | 2.5.1.17 | gnl_DSMZ_unitig_0_quiver_consensus_857315_856725 | -
rxn08194_c0: ATP:cob(I)alamin Co-beta-adenosyltransferase | ATP + Cbl <-> Triphosphate + Calomide | cytosol | 2.5.1.17 | gnl_DSMZ_unitig_0_quiver_consensus_857315_856725 | -
rxn10091_c0: cob(I)alamin adenosyltransferase | H2O + ATP + Cbl -> PPi + Phosphate + H+ + Calomide | cytosol | 2.5.1.17 | gnl_DSMZ_unitig_0_quiver_consensus_857315_856725 | -